Pathway: Nucleotide excision repair - Chlamydia psittaci M56
KEGG pathway cpsm03420
Organism: Chlamydia psittaci M56 (Prokaryotes > Bacteria > Chlamydiota > Chlamydia)
Genes are placed on KEGG's reference pathway by orthology. The organism may not use every step.
Class: Genetic Information Processing > Replication and repair

Nucleotide excision repair (NER) is a mechanism to recognize and repair bulky DNA damage caused by compounds, environmental carcinogens, and exposure to UV-light. In humans hereditary defects in the NER pathway are linked to at least three diseases: xeroderma pigmentosum (XP), Cockayne syndrome (CS), and trichothiodystrophy (TTD). The repair of damaged DNA involves at least 30 polypeptides within two different sub-pathways of NER known as transcription-coupled repair (TCR-NER) and global genome repair (GGR-NER). TCR refers to the expedited repair of lesions located in the actively transcribed strand of genes by RNA polymerase II (RNAP II). In GGR-NER the first step of damage recognition involves XPC-hHR23B complex together with XPE complex (in prokaryotes, uvrAB complex). The following steps of GGR-NER and TCR-NER are similar.

Genes:
- mfd (B602_0934): transcription-repair coupling factor [K03723; EC 5.6.2.4]
- uvrA (B602_0727): excinuclease ABC, A subunit [K03701]
- uvrB (B602_1035): excinuclease ABC, B subunit [K03702]
- uvrC (B602_0891): excinuclease ABC, C subunit [K03703]
- pcrA (B602_1060): ATP-dependent DNA helicase pcrA [K03657; EC 5.6.2.4]
- ligA (B602_0665): DNA ligase, NAD-dependent [K01972; EC 6.5.1.2]
